Valine, leucine and isoleucine degradation in Metamycoplasma hominis
Subsystem of 2098.12 (emmamglass/ProbioticsAndWomensHealth), a genome-scale metabolic model of Metamycoplasma hominis. It holds 5 reactions and 1 gene.
The model file names no subsystems; reactions are grouped by the subsystem or pathway that their identifiers have in BiGG, VMH, KEGG or MetaCyc, so a group may be only a fragment of its pathway.
Identifiers like dex:HWD60_13890 are KEGG genes, often of other species, which seem to stand in for this genome's matching genes.

reaction | equation | compartment | EC | gene rule | PMID
(S)-3-Hydroxyisobutyryl-CoA hydro-lyase | Methacrylyl-CoA + H2O ⇌ (S)-3-Hydroxyisobutyryl-CoA | cytosol | 4.2.1.17 | dex:HWD60_13890 | -
Unsaturated Acyl-Coa Hydratase | 2-methyl-3-hydroxy-butyryl-CoA ⇌ Tiglyl-CoA + H2O | cytosol | 4.2.1.17 | dex:HWD60_13890 | -
L-leucine:NAD+ oxidoreductase(deaminating) | L-Leucine + H2O + NAD ⇌ 4MOP + NADH + NH3 + H+ | cytosol | 1.4.1.9 | - | -
3-Methylbutanoyl-CoA:(acceptor) 2,3-oxidoreductase | FAD + Isovaleryl-CoA ⇌ Dimethylacryloyl-CoA + FADH2 | cytosol | 1.3.8.4, 1.3.99.10, 1.3.99.3 | - | -
Enoyl-Coa Hydratase, 3-Hydroxyisovaleryl-Coa Forming | Dimethylacryloyl-CoA + H2O ⇌ 3-Hydroxyisovaleryl-CoA | cytosol | 4.2.1.17 | dex:HWD60_13890 | -